SRR9220042.asm1 (Gibbons-Lab/2021_microbiome_course_data): Butanoate metabolism
Organism: an organism or community that the file does not name
14 reactions and 20 genes.
The model file names no subsystems; reactions are grouped by the subsystem or pathway that their identifiers have in BiGG, VMH, KEGG or MetaCyc, so a group may be only a fragment of its pathway.

1. Alcohol dehydrogenase (butanol) NADP depnedent, EC 1.1.1.-, 1.1.1.1, 1.1.1.188, 1.1.1.2, 1.1.1.21
   Butanol + Nicotinamide adenine dinucleotide phosphate => Butanal + H+ + Nicotinamide adenine dinucleotide phosphate - reduced  (cytosol)
   Genes: k141_317_13

2. Butanol synthase, EC 1.1.1.-
   Butanal + H+ + Nicotinamide adenine dinucleotide - reduced <=> 1-Butanol + Nicotinamide adenine dinucleotide  (cytosol)
   Genes: k141_138_3 or k141_246_13 or k141_304_39 or k141_317_13 or k141_78_78 or k141_87_1

3. Butanol synthase (NADPH), EC 1.1.1.-, 1.1.1.1, 1.1.1.188, 1.1.1.2, 1.1.1.21
   Butanal + H+ + Nicotinamide adenine dinucleotide phosphate - reduced => 1-Butanol + Nicotinamide adenine dinucleotide phosphate  (cytosol)
   Genes: k141_118_28 or k141_317_13

4. 3-HYDROXYBUTYRATE-DEHYDROGENASE-RXN, EC 1.1.1.30
   (R)-3-Hydroxybutanoate + Nicotinamide adenine dinucleotide <=> Acetoacetate + H+ + Nicotinamide adenine dinucleotide - reduced  (cytosol)
   Genes: k141_296_23

5. BNOCA
   Butanoyl-CoA + H+ + Nicotinamide adenine dinucleotide phosphate - reduced => Butanal + Coenzyme A + Nicotinamide adenine dinucleotide phosphate  (cytosol)
   Genes: k141_317_13

6. Butyryl-coA reductase (NADH), EC 1.2.1.10, 1.2.1.57, 1.2.1.87
   Butanoyl-CoA + H+ + Nicotinamide adenine dinucleotide - reduced => Butanal + Coenzyme A + Nicotinamide adenine dinucleotide  (cytosol)
   Genes: k141_317_13

7. R R  butanediol dehydrogenase, EC 1.1.1.4
   R R 2 3 Butanediol + Nicotinamide adenine dinucleotide <=> R Acetoin + H+ + Nicotinamide adenine dinucleotide - reduced  (cytosol)
   Genes: k141_122_4 or k141_194_82 or k141_310_47 or k141_89_54

8. Acetoin dehydrogenase, EC 1.1.1.303
   R Acetoin + Nicotinamide adenine dinucleotide => Diacetyl + H+ + Nicotinamide adenine dinucleotide - reduced  (cytosol)
   Genes: k141_296_23 or k141_78_78

9. ACTD_1
   Diacetyl + Nicotinamide adenine dinucleotide - reduced + H+ => R Acetoin + Nicotinamide adenine dinucleotide  (cytosol)
   Genes: k141_234_51

10. Acetoin dehydrogenase
   R Acetoin + Nicotinamide adenine dinucleotide phosphate => Diacetyl + H+ + Nicotinamide adenine dinucleotide phosphate - reduced  (cytosol)
   Genes: k141_296_23 or k141_78_78

11. SAOR
   Diacetyl + Nicotinamide adenine dinucleotide - reduced + H+ => S-acetoin + Nicotinamide adenine dinucleotide  (cytosol)
   Genes: k141_234_51

12. AAAN
   Acetaldehyde + Acetyl-CoA + H+ + Nicotinamide adenine dinucleotide - reduced <=> S-acetoin + Coenzyme A + Nicotinamide adenine dinucleotide  (cytosol)
   Genes: k141_0_69

13. HCO3 equilibration reaction, EC 4.2.1.1
   CO2 + H2O <=> H+ + Bicarbonate  (cytosol)
   Genes: k141_105_11 or k141_293_11 (can also be spontaneous)

14. HMGL_2
   Hydroxymethylglutaryl CoA => Acetoacetate + Acetyl-CoA  (cytosol)
   Genes: k141_129_91 or k141_178_10 or k141_189_30 or k141_51_5

Genes: k141_0_69, k141_296_23, k141_78_78, k141_234_51, k141_317_13, k141_122_4, k141_194_82, k141_310_47, k141_89_54, k141_138_3, k141_246_13, k141_304_39, k141_87_1, k141_118_28, k141_105_11, k141_293_11, k141_129_91, k141_178_10, k141_189_30, k141_51_5